A KEGG organism pathway
Organism: Staphylococcus aureus subsp. aureus ST228/18341 (MRSA) (Prokaryotes > Bacteria > Bacilli > Staphylococcus)
Derived from the reference map by orthology, which does not show that the pathway is active here.

[Genes]
SAI6T6_1014320: DNA polymerase III, alpha chain PolC-type [K02342; EC 2.7.7.7]
dnaE (SAI6T6_1012400): DNA polymerase III subunit alpha [K02337; EC 2.7.7.7]
polC (SAI6T6_1009050): DNA polymerase III polC-type [K03763; EC 2.7.7.7]
dnaX (SAI6T6_1003520): DNA polymerase III gamma and tau subunits [K02343; EC 2.7.7.7]
SAI6T6_1003590: Putative Probable DNA polymerase III delta prime subunit [K02341; EC 2.7.7.7]
SAI6T6_1011510: Putative uncharacterized protein [K02340; EC 2.7.7.7]
dnaN (SAI6T6_1000020): DNA polymerase III subunit beta [K02338; EC 2.7.7.7]
dnaC (SAI6T6_1000130): Replicative DNA helicase [K02314; EC 5.6.2.3]
dnaG (SAI6T6_1011320): DNA primase [K02316; EC 2.7.7.101]
ssb (SAI6T6_1002810): Single-stranded DNA-binding protein [K03111]
rnhB (SAI6T6_1008850): Ribonuclease HII [K03470; EC 3.1.26.4]
SAI6T6_1008090: Putative Ribonuclease HIII [K03471; EC 3.1.26.4]
polA (SAI6T6_1012280): DNA polymerase [K02335; EC 2.7.7.7]
ligA (SAI6T6_1014410): DNA ligase [K01972; EC 6.5.1.2]

The pathway described above: DNA replication - Staphylococcus aureus subsp. aureus ST228/18341 (MRSA)
KEGG pathway saux03030
Class: Genetic Information Processing > Replication and repair
